Inositol phosphate metabolism in Acinetobacter baumannii AC12
Subsystem of AGORA2 Acinetobacter baumannii AC12, a genome-scale metabolic model of Acinetobacter baumannii AC12, version 2.01. It holds 3 reactions and 1 gene.

1. Myo-Inositol 1-Phosphatase (MI1PP), EC 3.1.3.25
   H2O + 1D-myo-inositol 1-phosphate(2-) -> myo-inositol + phosphate  (cytosol)
   Genes: Acinetobacter_baumannii_AC12__.RAST.CDS.2519
   Rhea 27673; KEGG R01185; MetaNetX MNXR101570

2. Myo-Inositol 3-Phosphatase (MI3PP), EC 3.1.3.25
   H2O + 1D-myo-inositol 3-phosphate(2-) -> myo-inositol + phosphate  (cytosol)
   Genes: Acinetobacter_baumannii_AC12__.RAST.CDS.2519
   Rhea 30742; KEGG R01187; MetaNetX MNXR101574

3. Myo-Inositol 4-Phosphatase (MI4PP), EC 3.1.3.25
   H2O + 1D-myo-inositol 4-phosphate(2-) -> myo-inositol + phosphate  (cytosol)
   Genes: Acinetobacter_baumannii_AC12__.RAST.CDS.2519
   Rhea 30738; KEGG R01186; MetaNetX MNXR101579